One subsystem of MegaModel for ASV00325;seqs=72251;samples=398 from 1 members (ModelSEED/MicrobiomeNotebooks), a genome-scale metabolic model of an organism or community that the file does not name: 9 reactions and 11 genes.
The model file names no subsystems; reactions are grouped by the subsystem or pathway that their identifiers have in BiGG, VMH, KEGG or MetaCyc, so a group may be only a fragment of its pathway.

1. acetate kinase, EC 2.7.2.1
   Acetate + ATP <-> Acetyl phosphate + ADP  (cytosol)
   Genes: ADH74_RS12495
   MetaNetX MNXR390

2. phosphotransacetylase, EC 2.3.1.8
   Acetyl-CoA + hydrogenphosphate <-> Acetyl phosphate + Coenzyme A  (cytosol)
   Genes: ADH74_RS12490
   MetaNetX MNXR4502

3. Acetyl Coenzyme A Synthetase, EC 6.2.1.1
   Acetate + ATP + Coenzyme A -> Acetyl-CoA + AMP + Diphosphate  (cytosol)
   Rhea 23179; KEGG R00235; MetaNetX MNXR95413

4. Acetyl-CoA:carbon-dioxide ligase (ADP-forming), EC 6.4.1.2
   Carboxybiotin-carboxyl-carrier protein + Acetyl-CoA -> Holocarboxylase (biotin covalent bound to Lys residue of apoC) + Malonyl-CoA  (cytosol)
   Genes: ADH74_RS07240 and ADH74_RS07240
   MetaNetX MNXR48676

5. Pyruvate-flavodoxin oxidoreductase (EC 1.2.7.-), EC 1.2.7.1
   Acetyl-CoA + Carbon dioxide + Reduced ferredoxin <-> Coenzyme A + Oxidized ferredoxin + proton + Pyruvate  (cytosol)
   Genes: ADH74_RS06840
   MetaNetX MNXR84837

6. D-Lactate Dehydrogenase, EC 1.1.1.28
   D-lactate + Nicotinamide adenine dinucleotide <-> proton + Nicotinamide adenine dinucleotide - reduced + Pyruvate  (cytosol)
   Genes: ADH74_RS00055
   Rhea 16372; KEGG R00704; MetaNetX MNXR101037

7. pyruvate formate lyase, EC 2.3.1.54
   Coenzyme A + Pyruvate -> Acetyl-CoA + Formate  (cytosol)
   Genes: ADH74_RS17720 or ADH74_RS17725
   MetaNetX MNXR4175

8. D-Lactate dehydrogenase irreversible, EC 1.1.2.4, 1.1.2.5
   2 Ferricytochrome c + D-lactate -> 2 Ferrocytochrome C + 2 proton + Pyruvate  (cytosol)
   Genes: ADH74_RS00055
   MetaNetX MNXR68632

9. Oxaloacetate Decarboxylase, EC 1.1.1.38, 1.1.1.40, 4.1.1.-, 4.1.1.3
   proton + Oxaloacetate -> Carbon dioxide + Pyruvate  (cytosol)
   Genes: ADH74_RS06730 or ADH74_RS01525 or ADH74_RS06725 or ADH74_RS06720
   KEGG R00219; MetaNetX MNXR102097

Subsystem: Pyruvate metabolism